EMBL GEMs Bacillus fordii DSM 16014 CIP 108821: Pentose phosphate pathway
Organism: Bacillus fordii DSM 16014 CIP 108821
6 reactions and 6 genes.
The model file names no subsystems; reactions are grouped by the subsystem or pathway that their identifiers have in BiGG, VMH, KEGG or MetaCyc, so a group may be only a fragment of its pathway.

1. Sedoheptulose 1,7-bisphosphate D-glyceraldehyde-3-phosphate-lyase, EC 4.1.2.13
   Sedoheptulose 1,7-bisphosphate <-> Dihydroxyacetone phosphate + D-Erythrose 4-phosphate  (cytosol)
   Genes: WP_018706543.1

2. Transaldolase, EC 2.2.1.2
   Glyceraldehyde 3-phosphate + Sedoheptulose 7-phosphate <-> D-Erythrose 4-phosphate + D-Fructose 6-phosphate  (cytosol)
   Genes: WP_018708411.1

3. Transketolase, EC 2.2.1.1
   D-Erythrose 4-phosphate + D-Xylulose 5-phosphate <-> D-Fructose 6-phosphate + Glyceraldehyde 3-phosphate  (cytosol)
   Genes: WP_018704985.1

4. Transketolase, EC 2.2.1.1
   Alpha-D-Ribose 5-phosphate + D-Xylulose 5-phosphate <-> Glyceraldehyde 3-phosphate + Sedoheptulose 7-phosphate  (cytosol)
   Genes: WP_018704985.1

5. Ribose-5-phosphate isomerase, EC 5.3.1.6
   Alpha-D-Ribose 5-phosphate <-> D-Ribulose 5-phosphate  (cytosol)
   Genes: WP_018708425.1

6. Ribulose 5-phosphate 3-epimerase, EC 5.1.3.1
   D-Ribulose 5-phosphate <-> D-Xylulose 5-phosphate  (cytosol)
   Genes: WP_018705183.1 or WP_018706536.1

Genes: WP_018706543.1, WP_018705183.1, WP_018706536.1, WP_018708425.1, WP_018708411.1, WP_018704985.1